Beta-alanine metabolism in Salmonella enterica subsp enterica serovar Newport str CVM 19593
Subsystem of AGORA2 Salmonella enterica subsp enterica serovar Newport str CVM 19593, a genome-scale metabolic model of Salmonella enterica subsp enterica serovar Newport str CVM 19593, version 2.01. It holds 9 reactions and 17 genes.

1. 1, 3-Diaminopropane:Oxygen Oxidoreductase (Deaminating) (13DAMPPOX)
   trimethylenediaminium + H2O + O2 => beta-Aminopropion aldehyde + Hydrogen peroxide + Ammonium  (cytosol)
   Genes: WP_001094307.1

2. Beta-Aminopropion Aldehyde:NAD+ Oxidoreductase (BAMPPALDOX)
   beta-Aminopropion aldehyde + H2O + NAD+ => beta-alanine + 2 H+ + NADH  (cytosol)
   Genes: WP_001097680.1 or SEEN593_RS41905 or WP_000153505.1 or WP_000183994.1

3. beta-Alanyl-N(pai)-methyl-L-histidine hydrolase (BAMHH)
   Anserine + H2O <=> 3-Methylhistidine + beta-alanine  (cytosol)
   Genes: WP_000444529.1

4. N-(D-1-carboxyethyl)-beta-alanine:NAD+ oxidoreductase(beta-alanine-forming) (CEBALAOR)
   beta-Alanopine + H2O + NAD+ <=> beta-alanine + H+ + NADH + Pyruvate  (cytosol)
   Genes: SEEN593_RS37875 or WP_000624379.1

5. N-Acetyl-beta-alanine amidohydrolase (NABALAAH)
   H2O + N-Acetyl-beta-alanine <=> Acetate + beta-alanine  (cytosol)
   Genes: WP_000271186.1 or SEEN593_RS40790

6. Aminobutyraldehyde Dehydrogenase (ABUTD), EC 1.2.1.-, 1.2.1.19, 1.2.1.3
   4-Aminobutanal + H2O + NAD+ => 4-Aminobutanoate + 2 H+ + NADH  (cytosol)
   Genes: (WP_000153505.1 or WP_000183994.1 or SEEN593_RS41905 or WP_001097680.1) or SEEN593_RS33460 or (SEEN593_RS27280 or WP_001289141.1 or WP_000799940.1)

7. 4-Aminobutyraldehyde:nad[c]+ oxidoreductase (ABUTR), EC 1.2.1.3
   4-Aminobutanal + H2O + NADP+ <=> 4-Aminobutanoate + 2 H+ + NADPH  (cytosol)
   Genes: WP_000153505.1 or WP_000183994.1 or WP_001097680.1 or SEEN593_RS41905

8. Aspartate 1-Decarboxylase (ASP1DC), EC 4.1.1.11, 4.1.1.15
   L-aspartate + H+ => beta-alanine + CO2  (cytosol)
   Genes: 858311.3.2942.peg

9. beta-Alanyl-CoA cmmonia-lyase (BACOAAL)
   beta-Alanyl-CoA <=> H+ + Ammonium + acryloyl-CoA(4-)  (cytosol)
   Genes: WP_001230047.1 or SEEN593_RS36020